Starch and sucrose metabolism in Staphylococcus pettenkoferi
Subsystem of 170573.5 (emmamglass/ProbioticsAndWomensHealth), a genome-scale metabolic model of Staphylococcus pettenkoferi. It holds 10 reactions and 13 genes.
The model file names no subsystems; reactions are grouped by the subsystem or pathway that their identifiers have in BiGG, VMH, KEGG or MetaCyc, so a group may be only a fragment of its pathway.
Gene identifiers with a prefix, such as tau:Tola_2149, appear to be sequence matches in KEGG and can belong to other species.

1. beta-D-Glucose 1-phosphate 1,6-phosphomutase (rxn01967_c), EC 5.4.2.6
   beta-D-Glucose 1-phosphate ⇌ beta-D-Glucose 6-phosphate  (cytosol)
   Genes: tau:Tola_2149 or bacc:BRDCF_p883

2. 1,4-alpha-D-Glucan:orthophosphate alpha-D-glucosyltransferase (rxn31426_c), EC 2.4.1.1
   Glucose-1-phosphate + Amylose ⇌ Starch + Phosphate  (cytosol)
   Genes: pfu:PF1108

3. R06212 (rxn15604_c), EC 2.7.1.69
   Sucrose + Protein N-pros-phosphohistidine ⇌ 6-Phosphosucrose + Protein histidine  (cytosol)
   Genes: spet:CEP67_05950 or spet:CEP67_05480

4. Beta-Fructofuranosidase (rxn30018_c), EC 3.2.1.26
   H2O + 6-Phosphosucrose ⇌ D-glucose-6-phosphate + D-Fructose  (cytosol)
   Genes: spet:CEP67_04185 or spet:CEP67_04170

5. rxn11965 (rxn11965_c), EC 2.7.1.69
   TRHL + Protein N-pros-phosphohistidine ⇌ Trehalose 6-phosphate + Protein histidine  (cytosol)
   Genes: spet:CEP67_09070 or spet:CEP67_01695

6. Alpha,Alpha-Trehalose-6-Phosphate Phosphoglucohydrolase (rxn15073_c), EC 3.2.1.122
   H2O + Trehalose 6-phosphate ⇌ ALPHA-D-GLUCOSE + 6-O-phosphonato-alpha-D-glucopyranose  (cytosol)
   Genes: spet:CEP67_09075

7. R06088 (rxn28256_c), EC 3.2.1.20, 3.2.1.26, 3.2.1.48
   H2O + Sucrose ⇌ ALPHA-D-GLUCOSE + FRUCTOSE  (cytosol)
   Genes: spet:CEP67_04185 or spet:CEP67_04170 or dco:SAMEA4475696_1400

8. maltose glucohydrolase (rxn32595_c), EC 3.2.1.20
   H2O + Maltose ⇌ 2 ALPHA-D-GLUCOSE  (cytosol)
   Genes: dco:SAMEA4475696_1400

9. Hexokinase (rxn38344_c), EC 2.7.1.1, 2.7.1.4
   FRUCTOSE + ATP ⇌ ADP + H+ + 6-O-phosphonato-beta-D-fructofuranose  (cytosol)
   Genes: spet:CEP67_04165

10. Protein-N(pai)-phosphohistidine:sugar N(pai)-phosphotransferase (rxn15449_c), EC 2.7.1.69
   Maltose + Protein N-pros-phosphohistidine ⇌ maltose-6-phosphate + Protein histidine  (cytosol)
   Genes: spet:CEP67_07085 or spet:CEP67_01695

Genes: tau:Tola_2149, bacc:BRDCF_p883, pfu:PF1108, spet:CEP67_05950, spet:CEP67_05480, spet:CEP67_09070, spet:CEP67_01695, spet:CEP67_07085, spet:CEP67_04165, spet:CEP67_09075, spet:CEP67_04185, spet:CEP67_04170, dco:SAMEA4475696_1400